47246.0 (lanl/friendlyNets): Glycine, serine and threonine metabolism
Organism: [Clostridium] viride
16 reactions and 14 genes.
The model file names no subsystems; reactions are grouped by the subsystem or pathway that their identifiers have in BiGG, VMH, KEGG or MetaCyc, so a group may be only a fragment of its pathway.

- ATP + L-Aspartate <=> 4-Phospho-L-aspartate + ADP in the cytosol. ATP:L-aspartate 4-phosphotransferase (EC 2.7.2.4), encoded by HIT79155.1.
- NADPH + H+ + 4-Phospho-L-aspartate => NADP + Phosphate + L-Aspartate4-semialdehyde in the cytosol. L-Aspartate-4-semialdehyde:NADP+ oxidoreductase (phosphorylating) (EC 1.2.1.11), encoded by HIT79464.1.
- L-Homoserine + NAD <=> NADH + H+ + L-Aspartate4-semialdehyde in the cytosol. L-Homoserine:NAD+ oxidoreductase (EC 1.1.1.3), encoded by HIT79156.1.
- NADP + L-Homoserine <=> NADPH + H+ + L-Aspartate4-semialdehyde in the cytosol. L-Homoserine:NADP+ oxidoreductase (EC 1.1.1.3), encoded by HIT79156.1.
- O-Phospho-L-homoserine + H2O => Phosphate + L-Threonine in the cytosol. O-phospho-L-homoserine phosphate-lyase (adding water;L-threonine-forming) (EC 4.2.3.1, 4.2.99.2), encoded by HIT79163.1.
- L-Threonine => 2-Oxobutyrate + NH3 in the cytosol. L-threonine ammonia-lyase (2-oxobutanoate-forming) (EC 4.3.1.19), encoded by HIT80613.1.
- L-Threonine <=> Acetaldehyde + Glycine in the cytosol. L-threonine acetaldehyde-lyase (glycine-forming) (EC 4.1.2.5), encoded by HIT79258.1.
- H2O + Glycine + 5-10-Methylenetetrahydrofolate <=> Tetrahydrofolate + L-Serine in the cytosol. 5,10-Methylenetetrahydrofolate:glycine hydroxymethyltransferase (EC 2.1.2.1), encoded by HIT80167.1.
- L-Serine => NH3 + Pyruvate in the cytosol. L-serine ammonia-lyase (EC 4.2.1.13, 4.3.1.17, 4.3.1.19), encoded by HIT80613.1 or (HIT80596.1 and HIT80598.1).
- L-Serine + Homocysteine => H2O + (2R)-2-azaniumyl-4-{[(2R)-2-azaniumyl-2-carboxylatoethyl]sulfanyl}butanoate in the cytosol. L-serine hydro-lyase (adding homocysteine; L-cystathionine-forming) (EC 4.2.1.22), no gene assigned.
- H2O + (2R)-2-azaniumyl-4-{[(2R)-2-azaniumyl-2-carboxylatoethyl]sulfanyl}butanoate => NH3 + L-Cysteine + 2-Oxobutyrate in the cytosol. CYSTAGLY-RXN, no gene assigned.
- L-Allothreonine <=> Glycine + Acetaldehyde in the cytosol. L-Allothreonine acetaldehyde-lyase (EC 4.1.2.48, 4.1.2.49, 4.1.2.5), encoded by HIT79258.1.
- Glycine + H+ + Succinyl-CoA => CoA + CO2 + 5-Aminolevulinate in the cytosol. Succinyl-CoA:glycine C-succinyl-transferase(decarboxylating) (EC 2.3.1.37), no gene assigned.
- NAD + 3-Phosphoglycerate <=> 3-Phosphonooxypyruvate + NADH + H+ in the cytosol. 3-Phospho-D-glycerate:NAD+ 2-oxidoreductase (EC 1.1.1.95), encoded by HIT80033.1 or HIT80557.1 or HIT78863.1 or HIT80356.1.
- phosphoserine + 2-Oxoglutarate <=> L-Glutamate + 3-Phosphonooxypyruvate in the cytosol. 3-Phosphoserine:2-oxoglutarate aminotransferase (EC 2.6.1.52), encoded by HIT80034.1.
- S-Adenosyl-homocysteine + H+ + Sarcosine => S-Adenosyl-L-methionine + Glycine in the cytosol. S-Adenosyl-L-methionine:glycine N-methyltransferase (EC 2.1.1.156, 2.1.1.162, 2.1.1.20), no gene assigned.